Entner-Doudoroff pathway I in Opitutus sp. GAS368
Subsystem of Opitutus_sp_GAS368 (AuReMe/HoloInteract), a genome-scale metabolic model of Opitutus sp. GAS368. It holds 5 reactions and 5 genes.

- 2-phospho-D-glycerate <-> phosphoenolpyruvate + H2O in the cytosol. phosphopyruvate hydratase, encoded by BLU29_RS00160.
- H+ + phosphoenolpyruvate + ADP -> pyruvate + ATP in the cytosol. pyruvate kinase, encoded by BLU29_RS04520.
- D-glyceraldehyde 3-phosphate + phosphate + NAD+ <-> H+ + 3-phospho-D-glyceroyl phosphate + NADH in the cytosol. type I glyceraldehyde-3-phosphate dehydrogenase, encoded by BLU29_RS01220.
- 3-phospho-D-glycerate + ATP <-> 3-phospho-D-glyceroyl phosphate + ADP in the cytosol. phosphoglycerate kinase, encoded by BLU29_RS18485.
- D-glucopyranose 6-phosphate + NADP+ -> 6-phospho D-glucono-1,5-lactone + NADPH + H+ in the cytosol. glucose-6-phosphate dehydrogenase, encoded by BLU29_RS00320.

Genes: BLU29_RS00160, BLU29_RS01220, BLU29_RS00320, BLU29_RS04520, BLU29_RS18485